One subsystem of LPL_RA4 (Devlin-Moyer/macaw), a genome-scale metabolic model of Lactiplantibacillus plantarum WCFS1: 6 reactions and 11 genes.

reaction | equation | compartment | EC | gene rule | PMID
2,3-dihydroxybenzoate carboxy-lyase | 2,3-Dihydroxybenzoate ⇌ CO2 + Catechol | system | 4.1.1.46 | lp_3427 | -
4-Carboxymuconolactone carboxy-lyase | 2-Carboxy-2,5-dihydro-5-oxofuran-2-acetate ⇌ CO2 + 2-Oxo-2,3-dihydrofuran-5-acetate | system | 4.1.1.44 | lp_2852 | -
4-carboxymethylbut-3-en-4-olide enol-lactonohydrolase | H2O + 2-Oxo-2,3-dihydrofuran-5-acetate ⇌ 3-Oxoadipate | system | 3.1.1.24 | lp_0122 | -
rxn03864 | NAD+ + 2-Hydroxycyclohexane-1-carboxyl-CoA ⇌ NADH + H+ + 2-Ketocyclohexane-1-carboxyl-CoA | system | 1.1.1.- | lp_1674 or lp_3033 or lp_3500 or lp_2764 or lp_0159 or lp_2089 or lp_0364 | -
rxn03896 | ATP + CoA + Cyclohexane-1-carboxylate ⇌ Diphosphate + AMP + Cyclohexane-1-carboxyl-CoA | system | 6.2.1.- | lp_0578 | -
2,6-dihydroxybenzoate carboxy-lyase | 2,6-Dihydroxybenzoate ⇌ CO2 + Resorcinol | system | 4.1.1.103 | lp_3427 | -

Subsystem: Benzoate degradation